One subsystem of ijo1366_netrxn_irreversible (dmccloskey/SBaaS), a genome-scale metabolic model of Escherichia coli str. K-12 substr. MG1655: 4 reactions.

1. LIPOPOLYSACCHARIDE_2
   H2O + 2 ATP + Sedoheptulose 7-phosphate → Diphosphate + ADP-L-glycero-D-manno-heptose + ADP + Phosphate  (cytoplasm)

2. LIPOPOLYSACCHARIDE_1
   dTDP-L-rhamnose [cytoplasm] + Dodecanoyl-ACP (n-C12:0ACP) [cytoplasm] + 4 UDPglucose [cytoplasm] + 4 ADP-L-glycero-D-manno-heptose [cytoplasm] + Myristoyl-ACP (n-C14:0ACP) [cytoplasm] + 2 UDP-2,3-bis(3-hydroxytetradecanoyl)glucosamine [cytoplasm] + 5 ATP [cytoplasm] + 3 CMP-3-deoxy-D-manno-octulosonate [cytoplasm] + 3 H2O [cytoplasm] → 2 acyl carrier protein [cytoplasm] + dTDP [cytoplasm] + 20 H+ [cytoplasm] + 9 ADP [cytoplasm] + 3 CMP [cytoplasm] + 2 Phosphate [cytoplasm] + 5 UDP [cytoplasm] + core oligosaccharide lipid A [extracellular] + UMP [cytoplasm]

3. LIPOPOLYSACCHARIDE_3
   H2O + UDP-N-acetyl-D-glucosamine + 2 (R)-3-Hydroxytetradecanoyl-[acyl-carrier protein] → UDP-2,3-bis(3-hydroxytetradecanoyl)glucosamine + 2 acyl carrier protein + H+ + Acetate  (cytoplasm)

4. LIPOPOLYSACCHARIDE_4
   D-Arabinose 5-phosphate + CTP + 2 H2O + Phosphoenolpyruvate → Diphosphate + CMP-3-deoxy-D-manno-octulosonate + 2 Phosphate  (cytoplasm)

Subsystem: Lipopolysaccharide Biosynthesis / Recycling